sphingosine and sphingosine-1-phosphate metabolism in an organism or community that the file does not name
Subsystem of Mergem of draft translated to metanetx (mergem v1.1.0) (natJimenez/eukaryo_methods), a genome-scale metabolic model of an organism or community that the file does not name. It holds 5 reactions and 45 genes.
The model file names no subsystems; reactions are grouped by the subsystem or pathway that their identifiers have in BiGG, VMH, KEGG or MetaCyc, so a group may be only a fragment of its pathway.

1. N-acylsphingosine amidohydrolase
   a sphingosine ceramide + H2O -> sphingosine + a fatty acid  (cytosol)
   Genes: gp_EGV__NINE____THREE____SEVEN____THREE____NINE______FOUR____SIX______ONE__ or gp_EGW__ZERO____ONE____ONE____NINE____FOUR______FOUR____SIX______ONE__ or gp_EGW__ZERO____FOUR____TWO____EIGHT____TWO______FOUR____SIX______ONE__ or gp_EGV__NINE____NINE____NINE____TWO____ONE______FOUR____SIX______ONE__ or gp_EGV__NINE____EIGHT____THREE____FOUR____EIGHT______FOUR____SIX______ONE__

2. sphingosine kinase
   sphingosine + ATP -> H+ + sphingosine 1-phosphate + ADP  (cytosol)
   Genes: gp_EGW__ZERO____FOUR____SIX____NINE____ONE______FOUR____SIX______ONE__

3. sphingosine-1-phosphate phosphatase
   sphingosine 1-phosphate + H2O -> sphingosine + phosphate  (cytosol)
   Genes: gp_EGV__NINE____SIX____NINE____FOUR____THREE______FOUR____SIX______ONE__ or gp_EGV__NINE____NINE____FOUR____FIVE____TWO______FOUR____SIX______ONE__ or gp_EGV__NINE____ONE____SEVEN____ONE____TWO______FOUR____SIX______ONE__ or gp_EGV__NINE____NINE____SEVEN____FIVE____EIGHT______FOUR____SIX______ONE__ or gp_EGW__ONE____THREE____ONE____SIX____FOUR______FOUR____SIX______ONE__

4. (2E)-hexadecenal dehydrogenase
   (2E)-hexadecenal + NAD+ + H2O -> (2E)-hexadecenoate + NADH + 2 H+  (cytosol)
   Genes: gp_EGW__ONE____TWO____THREE____SIX____FOUR______FOUR____SIX______ONE__ or gp_EGV__NINE____ONE____NINE____FOUR____NINE______FOUR____SIX______ONE__ or gp_EGW__ZERO____TWO____FIVE____ONE____SIX______FOUR____SIX______ONE__ or gp_EGW__ZERO____TWO____FIVE____ONE____SEVEN______FOUR____SIX______ONE__ or gp_EGW__ZERO____SIX____FIVE____FIVE____SIX______FOUR____SIX______ONE__ or gp_EGW__ZERO____ONE____TWO____EIGHT____FIVE______FOUR____SIX______ONE__ or gp_EGW__ONE____TWO____FOUR____THREE____NINE______FOUR____SIX______ONE__ or gp_EGW__ZERO____FIVE____EIGHT____FIVE____EIGHT______FOUR____SIX______ONE__ or gp_EGW__ZERO____ONE____TWO____EIGHT____SIX______FOUR____SIX______ONE__ or gp_EGV__NINE____SEVEN____SEVEN____ZERO____ONE______FOUR____SIX______ONE__ or gp_EGV__NINE____THREE____EIGHT____FOUR____THREE______FOUR____SIX______ONE__ or gp_EGW__ONE____FOUR____TWO____THREE____NINE______FOUR____SIX______ONE__ or gp_EGW__ZERO____FOUR____ZERO____ZERO____FOUR______FOUR____SIX______ONE__ or gp_EGW__ONE____FOUR____TWO____EIGHT____TWO______FOUR____SIX______ONE__ or gp_EGV__NINE____NINE____EIGHT____NINE____FIVE______FOUR____SIX______ONE__ or gp_EGV__NINE____TWO____NINE____ONE____ONE______FOUR____SIX______ONE__ or gp_EGW__ZERO____SEVEN____NINE____ONE____SIX______FOUR____SIX______ONE__ or gp_EGW__ZERO____SEVEN____FOUR____THREE____ONE______FOUR____SIX______ONE__ or gp_EGV__NINE____TWO____NINE____TWO____THREE______FOUR____SIX______ONE__

5. (2E)-hexadecenoate—CoA ligase
   (2E)-hexadecenoate + CoA + ATP -> (2E)-hexadecenoyl-CoA + diphosphate + AMP  (cytosol)
   Genes: gp_EGW__ZERO____THREE____SEVEN____FOUR____NINE______FOUR____SIX______ONE__ or gp_EGV__NINE____THREE____SEVEN____THREE____SEVEN______FOUR____SIX______ONE__ or gp_EGW__ZERO____FOUR____EIGHT____TWO____EIGHT______FOUR____SIX______ONE__ or gp_EGV__NINE____SEVEN____FOUR____SEVEN____NINE______FOUR____SIX______ONE__ or gp_EGW__ZERO____NINE____SEVEN____NINE____TWO______FOUR____SIX______ONE__ or gp_EGW__ZERO____FOUR____NINE____NINE____SIX______FOUR____SIX______ONE__ or gp_EGV__NINE____TWO____ZERO____SEVEN____FIVE______FOUR____SIX______ONE__ or gp_EGW__ZERO____SIX____SEVEN____SIX____FOUR______FOUR____SIX______ONE__ or gp_EGW__ONE____THREE____EIGHT____ZERO____FIVE______FOUR____SIX______ONE__ or gp_EGW__ZERO____NINE____SEVEN____NINE____ONE______FOUR____SIX______ONE__ or gp_EGW__ZERO____ZERO____ONE____EIGHT____ZERO______FOUR____SIX______ONE__ or gp_EGW__ONE____THREE____ZERO____FIVE____EIGHT______FOUR____SIX______ONE__ or gp_EGV__NINE____FOUR____EIGHT____FIVE____ZERO______FOUR____SIX______ONE__ or gp_EGV__NINE____EIGHT____ONE____THREE____FIVE______FOUR____SIX______ONE__ or gp_EGV__NINE____SEVEN____FOUR____SEVEN____SEVEN______FOUR____SIX______ONE__